Pyrimidine metabolism in Helicobacter pylori
Subsystem of 210.8698 (emmamglass/PATHGENN), a genome-scale metabolic model of Helicobacter pylori. It holds 42 reactions and 32 genes.
The model file names no subsystems; reactions are grouped by the subsystem or pathway that their identifiers have in BiGG, VMH, KEGG or MetaCyc, so a group may be only a fragment of its pathway.
Identifiers like hpyu:K751_02170 are KEGG genes, often of other species, which seem to stand in for this genome's matching genes.

- Hydracrylic acid + NADP <=> 3-Oxopropanoate + NADPH + H+ in the cytosol. 3-Hydroxypropionate:Nadp+ Oxidoreductase (EC 1.1.1.-, 1.1.1.298), encoded by hpyu:K751_02170.
- dCMP + H2O => Deoxycytidine + Phosphate in the cytosol. 5'-Nucleotidase (Dcmp) (EC 3.1.3.-, 3.1.3.5), encoded by hsd:SD1D_2073 or hpyi:K750_04295.
- H2O + H+ + Deoxycytidine <=> NH3 + Deoxyuridine in the cytosol. Deoxycytidine aminohydrolase (EC 3.5.4.14, 3.5.4.5), encoded by dau:Daud_2046.
- Phosphate + Deoxyuridine <=> Uracil + deoxyribose-1-phosphate in the cytosol. deoxyuridine:orthophosphate 2-deoxy-D-ribosyltransferase (EC 2.4.2.1, 2.4.2.23, 2.4.2.3), encoded by grl:LPB144_01320 or heb:U063_0174.
- ATP + Deoxyuridine <=> ADP + H+ + dUMP in the cytosol. ATP:deoxyuridine 5'-phosphotransferase (EC 2.7.1.21), no gene assigned.
- dUMP + H2O => Deoxyuridine + Phosphate in the cytosol. 5'-Nucleotidase (Dump) (EC 3.1.3.5), encoded by hsd:SD1D_2073 or hpyi:K750_04295.
- 5-10-Methylenetetrahydrofolate + dUMP + FADH2 <=> FAD + Tetrahydrofolate + dTMP in the cytosol. 5,10-Methylenetetrahydrofolate,Nadph:Dump C-Methyltransferase (EC 2.1.1.148), encoded by hpz:HPKB_1434.
- dTMP + H2O => Thymidine + Phosphate in the cytosol. 5'-nucleotidase (dTMP) (EC 3.1.3.35, 3.1.3.5), encoded by hsd:SD1D_2073 or hpyi:K750_04295.
- ATP + H+ + dTMP <=> ADP + dTDP in the cytosol. Thymidylate Kinase (EC 2.7.4.12, 2.7.4.13, 2.7.4.9), encoded by hpya:HPAKL117_07075.
- dTDP + ATP <=> TTP + ADP in the cytosol. Dtdp Phosphotransferase (EC 2.7.4.6), encoded by hpm:HPSJM_01075.
- ATP + H+ + dUMP <=> ADP + dUDP in the cytosol. ATP:dUMP phosphotransferase (EC 2.7.4.4, 2.7.4.9), encoded by hpya:HPAKL117_07075.
- UDP + trdrd <=> dUDP + trdox + H2O in the cytosol. 2'-Deoxyuridine 5'-diphosphate:oxidized-thioredoxin (EC 1.17.4.1), encoded by heg:HPGAM_03500 or hpyk:HPAKL86_05800.
- ATP + dUDP <=> ADP + dUTP in the cytosol. Dudp Phosphotransferase (EC 2.7.4.6), encoded by hpm:HPSJM_01075.
- dUTP + H2O => PPi + 2 H+ + dUMP in the cytosol. Dutp Pyrophosphatase (EC 3.6.1.19, 3.6.1.23), encoded by hpl:HPB8_1074.
- dCTP + H2O + H+ <=> NH3 + dUTP in the cytosol. Dctp Deaminase (EC 3.5.4.13), encoded by heo:C694_01890.
- CDP + trdrd <=> dCDP + H2O + trdox in the cytosol. 2'-Deoxycytidine diphosphate:oxidized-thioredoxin 2'-oxidoreductase (EC 1.17.4.1), encoded by heg:HPGAM_03500 or hpyk:HPAKL86_05800.
- ATP + dCDP <=> ADP + dCTP in the cytosol. Dcdp Phosphotransferase (EC 2.7.4.6), encoded by hpm:HPSJM_01075.
- NADPH + H+ + trdox <=> NADP + trdrd in the cytosol. Thioredoxin Reductase (Nadph) (EC 1.6.4.5, 1.8.1.9), encoded by hpz:HPKB_0521 or mhad:B586_16720 or hpv:HPV225_1186 or tsh:Tsac_0928.
- 3-Ureidopropanoate + H2O + 2 H+ => CO2 + NH3 + beta-Alanine in the cytosol. Beta-ureidopropionase (EC 3.5.1.6), encoded by sulc:CVO_06135.
- 3-Ureidoisobutyrate + H2O + 2 H+ => L-3-Amino-isobutyrate + CO2 + NH3 in the cytosol. 3-Ureidoisobutyrate amidohydrolase (EC 3.5.1.6), encoded by sulc:CVO_06135.
- 2',3'-Cyclic UMP + H2O <=> 3'-UMP + H+ in the cytosol. 2',3'-Cyclic UMP 3'-nucleotidohydrolase (EC 3.1.4.16), encoded by hpt:HPSAT_00490.
- H2O + 3'-UMP => Uridine + Phosphate in the cytosol. 3'-nucleotidase (3'-UMP) (EC 3.1.3.6), encoded by hpt:HPSAT_00490.
- H2O + H+ + Cytidine <=> NH3 + Uridine in the cytosol. Cytidine Deaminase (EC 3.5.4.5), encoded by dau:Daud_2046.
- 2',3'-Cyclic CMP + H2O <=> 3'-CMP + H+ in the cytosol. 2',3'-Cyclic CMP 3'-nucleotidohydrolase (EC 3.1.4.16), encoded by hpt:HPSAT_00490.
- H2O + 3'-CMP => Cytidine + Phosphate in the cytosol. 3'-nucleotidase (3'-cMP) (EC 3.1.3.6), encoded by hpt:HPSAT_00490.
- Orotidylic acid + H+ => CO2 + UMP in the cytosol. ODCase (EC 4.1.1.23), encoded by hpl:HPB8_1620.
- ATP + H+ + UMP <=> ADP + UDP in the cytosol. Ump Kinase (EC 2.7.4.14, 2.7.4.22, 2.7.4.4), encoded by hpa:HPAG1_0762.
- H2O + UMP => Phosphate + Uridine in the cytosol. Rxnqt-4150 (EC 3.1.3.5), encoded by hpyi:K750_04295.
- 5-Methylcytosine + H2O + H+ <=> Thymine + NH3 in the cytosol. 5-Methylcytosine aminohydrolase (EC 3.5.4.1), encoded by loki:Lokiarch_40350.
- Cytosine + H2O + H+ => NH3 + Uracil in the cytosol. Cytosine aminohydrolase (EC 3.5.4.1), encoded by loki:Lokiarch_40350.
- H2O + 2 ATP + L-Glutamine + H2CO3 => Carbamoylphosphate + 2 ADP + Phosphate + L-Glutamate + 2 H+ in the cytosol. CARBPSYN-RXN (EC 6.3.5.5), encoded by hpyh:HPOKI828_06235 or hpb:HELPY_0903 or haxi:HAALTHF_04080n.
- L-Aspartate + Carbamoylphosphate => Phosphate + H+ + N-Carbamoyl-L-aspartate in the cytosol. ASPCARBTRANS-RXN (EC 2.1.3.2), encoded by hpc:HPPC_01840.
- N-Carbamoyl-L-aspartate + H+ <=> S-Dihydroorotate + H2O in the cytosol. Dihydroorotase (EC 3.5.2.3), encoded by hpyb:HPOKI102_01635 or hpc:HPPC_02880.
- Chinone + S-Dihydroorotate <=> Orotate + Quinol in the cytosol. (S)-dihydroorotate:quinone oxidoreductase (EC 1.3.5.2), encoded by hef:HPF16_0439.
- PPi + H+ + Orotidylic acid <=> PRPP + Orotate in the cytosol. OPRT (EC 2.4.2.10), encoded by hpc:HPPC_06180.
- ATP + UDP <=> ADP + UTP in the cytosol. ATP:UDP phosphotransferase (EC 2.7.4.6), encoded by hpm:HPSJM_01075.
- L-Glutamine + UTP + H2O + ATP => L-Glutamate + CTP + ADP + Phosphate + 2 H+ in the cytosol. CTP synthase (EC 6.3.4.2), encoded by hhm:BN341_18130 or hpy:HP0349.
- H2O + CTP + H+ <=> NH3 + UTP in the cytosol. CTP aminohydrolase (EC 3.5.4.13), encoded by heo:C694_01890.
- ATP + NH3 + UTP => ADP + Phosphate + CTP + 2 H+ in the cytosol. Utp:Ammonia Ligase (Adp-Forming) (EC 6.3.4.2), encoded by hhm:BN341_18130 or hpy:HP0349.
- ATP + CDP <=> ADP + CTP in the cytosol. ATP:CDP phosphotransferase (EC 2.7.4.6), encoded by hpm:HPSJM_01075.
- 2'-Deoxy-5-hydroxymethylcytidine-5'-diphosphate + ATP <=> 2'-Deoxy-5-hydroxymethylcytidine-5'-triphosphate + ADP in the cytosol. Atp:2'-Deoxy-5-Hydroxymethylcytidine-5'-Diphosphate Phosphotransferase (EC 2.7.4.6), encoded by hpm:HPSJM_01075.
- H2O + CMP => Phosphate + Cytidine in the cytosol. Cytidine-5'-Monophosphate Phosphohydrolase (EC 3.1.3.5, 3.1.3.91), encoded by hpyi:K750_04295.